Valine, leucine and isoleucine degradation in Mycoplasma bovis HB0801
Subsystem of Path2Models BMID000000142147, a genome-scale metabolic model of Mycoplasma bovis HB0801. It holds 4 reactions and 4 genes.
The model assigns no subsystems; reactions are grouped by the KEGG pathway of their KEGG reaction, so a group may be only a fragment of its pathway. Arrows are two-way because the pipeline did not curate directions.

1. R07603, EC 1.2.4.4
   2 H(+) + (S)-3-methyl-2-oxovalerate + Thiamine diphosphate ⇌ CO(2) + 2-Methyl-1-hydroxybutyl-TPP  (intracellular)
   Genes: Mbov_0106

2. R07604, EC 1.2.4.4
   H(+) + [Dihydrolipoyllysine-residue (2-methylpropanoyl)transferase] S-(2-methylbutanoyl)dihydrolipoyllysine + Thiamine diphosphate ⇌ 2-Methyl-1-hydroxybutyl-TPP + Enzyme N6-(lipoyl)lysine  (intracellular)
   Genes: Mbov_0106

3. enzyme N6-(dihydrolipoyl)lysine:NAD+ oxidoreductase, EC 1.8.1.4
   H(+) + NADH(2-) + Enzyme N6-(lipoyl)lysine ⇌ dihydrolipoylprotein + NAD(+)  (intracellular)
   Genes: Mbov_0106 or Mbov_0102 or Mbov_0103 or Mbov_0105

4. (S)-2-methylbutanoyl-CoA:enzyme N6-(dihydrolipoyl)lysine S-(2-methylbutanoyl)transferase, EC 2.3.1.168
   dihydrolipoylprotein + 2-methylbutanoyl-CoA ⇌ CoA + [Dihydrolipoyllysine-residue (2-methylpropanoyl)transferase] S-(2-methylbutanoyl)dihydrolipoyllysine  (intracellular)
   Genes: Mbov_0106